Nitrotoluene degradation in Desulfobacterium autotrophicum (strain ATCC 43914 / DSM 3382 / HRM2)
Subsystem of Path2Models BMID000000140781, a genome-scale metabolic model of Desulfobacterium autotrophicum (strain ATCC 43914 / DSM 3382 / HRM2). It holds 5 reactions and 12 genes.
The model assigns no subsystems; reactions are grouped by the KEGG pathway of their KEGG reaction, so a group may be only a fragment of its pathway. Arrows are two-way because the pipeline did not curate directions.

- 2,4,6-triaminotoluene <=> 2,4-Diamino-6-hydroxylaminotoluene in the intracellular. R08035 (EC 1.8.99.3), encoded by HRM2_42390 or HRM2_42400.
- 2,4-Diamino-6-nitrotoluene <=> 2,4-Diamino-6-hydroxylaminotoluene in the intracellular. R08034 (EC 1.12.7.2, 1.12.99.6, 1.2.7.1, 1.2.7.4, 1.2.99.2, 2.1.1.245), encoded by HRM2_16670 or HRM2_38000 or HRM2_41010 or HRM2_43430 or HRM2_43440 or HRM2_11680 or HRM2_11690 or HRM2_22350 or HRM2_22360.
- H2O + 2-hydroxylamino-4,6-dinitrotoluene + 2 NAD(+) <=> 2 H(+) + 2 NADH(2-) + 2,4,6-trinitrotoluene in the intracellular. R08042 (EC 1.-.-.-), encoded by HRM2_10090.
- 2 H(+) + 2 NADH(2-) + 2,4,6-trinitrotoluene <=> 4-hydroxylamino-2,6-dinitrotoluene + H2O + 2 NAD(+) in the intracellular. R08017 (EC 1.-.-.-), encoded by HRM2_10090.
- 2 H(+) + 2,4,6-trinitrotoluene + 2 NADPH <=> 4-hydroxylamino-2,6-dinitrotoluene + H2O + 2 NADP(+) in the intracellular. R08014 (EC 1.-.-.-, 1.7.1.-), encoded by HRM2_10090.

Genes: HRM2_42390, HRM2_42400, HRM2_16670, HRM2_38000, HRM2_41010, HRM2_43430, HRM2_43440, HRM2_11680, HRM2_11690, HRM2_22350, HRM2_22360, HRM2_10090